BiGGr 562_54032: Metabolite Repair
Organism: Escherichia coli (genome 562.54032)
8 reactions and 2 genes.

1. NADPHX dehydratase
   ADP(3-) + (S)-NADPHX(4-) -> adenosine 5'-monophosphate(2-) + hydron + NADPH(4-) + hydrogenphosphate  (cytosol)
   Genes: HKJMPFOO_04119
   Rhea 32235

2. NADPH hydratase
   water + NADPH(4-) -> (R)-NADPHX(4-)  (cytosol)
   Genes: GAP
   Rhea 57368

3. NADPHX epimerase
   (R)-NADPHX(4-) <-> (S)-NADPHX(4-)  (cytosol)
   Genes: HKJMPFOO_04119
   Rhea 32227

4. NADPH hydratase
   water + NADPH(4-) -> (S)-NADPHX(4-)  (cytosol)
   Genes: GAP
   Rhea 57372

5. NADHX dehydratase
   ADP(3-) + (S)-NADHX(2-) -> adenosine 5'-monophosphate(2-) + hydron + NADH(2-) + hydrogenphosphate  (cytosol)
   Genes: HKJMPFOO_04119
   Rhea 32223

6. NADH hydratase
   water + NADH(2-) -> (R)-NADHX(2-)  (cytosol)
   Genes: GAP
   Rhea 57360

7. NADHX epimerase
   (S)-NADHX(2-) <-> (R)-NADHX(2-)  (cytosol)
   Genes: HKJMPFOO_04119
   Rhea 32215

8. NADH hydratase
   water + NADH(2-) -> (S)-NADHX(2-)  (cytosol)
   Genes: GAP
   Rhea 57364

Genes: HKJMPFOO_04119, GAP